D-Arginine and D-ornithine metabolism in Ketogulonicigenium vulgare (strain WSH-001)
Subsystem of Path2Models BMID000000142385, a genome-scale metabolic model of Ketogulonicigenium vulgare (strain WSH-001). It holds 3 reactions and 1 gene.
The model assigns no subsystems; reactions are grouped by the KEGG pathway of their KEGG reaction, so a group may be only a fragment of its pathway. Arrows are two-way because the pipeline did not curate directions.

- D-argininium(1+) + a 2-oxocarboxylate <=> 5-guanidino-2-oxopentanoate + a D-amino acid in the intracellular. D-Arginine:2-oxoglutarate aminotransferase (EC 2.6.1.21), encoded by KVU_2546.
- D-ornithinium(1+) + a 2-oxocarboxylate <=> 5-amino-2-oxopentanoic acid zwitterion + a D-amino acid in the intracellular. D-Ornithine:2-oxoglutarate aminotransferase (EC 2.6.1.21), encoded by KVU_2546.
- NH4(+) + 5-amino-2-oxopentanoic acid zwitterion + hydrogen peroxide <=> D-ornithinium(1+) + H2O + dioxygen in the intracellular. D-Ornithine:oxygen oxidoreductase (deaminating) (EC 1.4.3.3), encoded by KVU_2546.